One subsystem of AGORA2 Bacillus cereus HuB13 1, a genome-scale metabolic model of Bacillus cereus HuB13 1, version 2.01: 3 reactions and 35 genes.

- Glycodeoxycholic Acid + H2O -> deoxycholic acid + Glycine + H+ in the extracellular space. Glycodeoxycholate hydrolysis by bile salt hydrolase (EC 3.5.1.24), encoded by IGG_RS27050 or WP_000542507.1 or IGG_RS02975 or WP_003284799.1 or WP_016090503.1 or IGG_RS14300 or IGG_RS13800 or IGG_RS12585 or WP_000726535.1 or IGG_RS32860 or IGG_RS20845 or WP_000135280.1 or WP_000751888.1 or WP_000403436.1_B or WP_016090592.1 or WP_000540614.1 or WP_000404192.1 or IGG_RS21690 or WP_000405783.1 or WP_000874054.1 or WP_001240655.1 or WP_000542506.1 or IGG_RS13685 or IGG_RS10230 or WP_001181392.1 or WP_000405773.1 or WP_000405777.1 or IGG_RS29895 or WP_000499473.1 or IGG_RS30085 or WP_000540658.1 or IGG_RS02900 or WP_000403436.1_A.
- 3alpha,7alpha,12alpha,24-Tetrahydroxy-5beta-cholestanoyl-CoA + NAD+ <-> 3alpha,7alpha,12alpha-trihydroxy-24-oxo-5beta-cholestan-26-oyl-CoA(4-) + H+ + NADH in the cytosol. rxn03289, encoded by IGG_RS28530 or WP_000486378.1.
- H2O + Taurodeoxycholic acid -> deoxycholic acid + Taurine in the extracellular space. Taurodeoxycholate hydrolysis by bile salt hydrolase (EC 3.5.1.24), encoded by WP_000403436.1_A or IGG_RS02900 or IGG_RS30085 or WP_000540658.1 or WP_000405777.1 or IGG_RS29895 or WP_000499473.1 or WP_001181392.1 or WP_000405773.1 or IGG_RS10230 or IGG_RS13685 or WP_001240655.1 or WP_000542506.1 or IGG_RS21690 or WP_000405783.1 or WP_000874054.1 or WP_000404192.1 or WP_000751888.1 or WP_000403436.1_B or WP_016090592.1 or WP_000540614.1 or IGG_RS20845 or WP_000135280.1 or WP_000726535.1 or IGG_RS32860 or IGG_RS14300 or IGG_RS13800 or IGG_RS12585 or WP_003284799.1 or WP_016090503.1 or WP_000542507.1 or IGG_RS02975 or IGG_RS27050.

Subsystem: Bile acid metabolism